Pathway: Nicotinate and nicotinamide metabolism - Bacillus velezensis UCMB5033
KEGG pathway bama00760
Organism: Bacillus velezensis UCMB5033 (Prokaryotes > Bacteria > Bacilli > Bacillus)
Projected from a reference pathway through KEGG orthologs, so not all of it need apply to this organism.
Class: Metabolism > Metabolism of cofactors and vitamins

NAD biosynthesis, aspartate => quinolinate => NAD (module M00115, complete in this genome):
Step 1: L-Aspartate => Iminoaspartate. L-Aspartate + Oxygen <=> Iminoaspartate + Hydrogen peroxide (R00481, EC 1.4.3.16). Catalysed by L-aspartate oxidase: nadB (RBAU_2630).
Step 2: Iminoaspartate => Quinolinate. Quinolinate + 2 H2O + Orthophosphate <=> Iminoaspartate + Glycerone phosphate (R04292, EC 2.5.1.72). Catalysed by quinolinate synthase: nadA (RBAU_2628).
Step 3: Quinolinate => Nicotinate D-ribonucleotide. Nicotinate D-ribonucleotide + Diphosphate + CO2 <=> Quinolinate + 5-Phospho-alpha-D-ribose 1-diphosphate (R03348, EC 2.4.2.19). Catalysed by nicotinate-nucleotide pyrophosphorylase (carboxylating): nadC (RBAU_2629).
Step 4: Nicotinate D-ribonucleotide <=> Deamino-NAD+. ATP + Nicotinate D-ribonucleotide <=> Diphosphate + Deamino-NAD+ (R03005, EC 2.7.7.18). Catalysed by nicotinate-nucleotide adenylyltransferase: nadD (RBAU_2528).
Step 5: Deamino-NAD+ => NAD+. ATP + Deamino-NAD+ + Ammonia <=> AMP + Diphosphate + NAD+ (R00189, EC 6.3.1.5). Catalysed by NAD+ synthase: nadE (RBAU_0308).

Further reactions:
* Succinate semialdehyde => Succinate. Succinate semialdehyde + NAD+ + H2O <=> Succinate + NADH + H+ (R00713, EC 1.2.1.16). Catalysed by succinate-semialdehyde dehydrogenase / glutarate-semialdehyde dehydrogenase: gabD (RBAU_0389).
* Succinate semialdehyde => Succinate. Succinate semialdehyde + NADP+ + H2O <=> Succinate + NADPH + H+ (R00714, EC 1.2.1.16, 1.2.1.79). Catalysed by succinate-semialdehyde dehydrogenase / glutarate-semialdehyde dehydrogenase: gabD.
* Nicotinate D-ribonucleotide <=> Nicotinate. Nicotinate D-ribonucleotide + Diphosphate + ADP + Orthophosphate <=> Nicotinate + 5-Phospho-alpha-D-ribose 1-diphosphate + ATP + H2O + H+ (R01724, EC 6.3.4.21). Catalysed by nicotinate phosphoribosyltransferase: pncB (RBAU_3013).
* Nicotinate D-ribonucleotide => Nicotinate D-ribonucleoside. Nicotinate D-ribonucleotide + H2O <=> Nicotinate D-ribonucleoside + Orthophosphate (R03346, EC 3.1.3.5). Catalysed by 5'-nucleotidase: yhcR (RBAU_0908); 2',3'-cyclic-nucleotide 2'-phosphodiesterase / 3'-nucleotidase / 5'-nucleotidase: yfkN (RBAU_0779).
* Nicotinate D-ribonucleoside <=> Nicotinate. Nicotinate D-ribonucleoside + Orthophosphate <=> Nicotinate + alpha-D-Ribose 1-phosphate + H+ (R02295, EC 2.4.2.1). Catalysed by purine-nucleoside phosphorylase: pupG (RBAU_2299); purine-nucleoside phosphorylase: deoD (RBAU_1912).
* Nicotinamide D-ribonucleotide <=> NAD+. ATP + Nicotinamide D-ribonucleotide <=> Diphosphate + NAD+ (R00137, EC 2.7.7.18). Catalysed by nicotinate-nucleotide adenylyltransferase: nadD.
* NAD+ => NADP+. ATP + NAD+ <=> ADP + NADP+ (R00104, EC 2.7.1.23). Catalysed by NAD+ kinase: ppnKA (RBAU_1123), ppnKB (RBAU_2786).
* NAD+ => Nicotinamide. NAD+ + Histone N6-acetyl-L-lysine + H2O <=> Nicotinamide + Histone-L-lysine + O-Acetyl-ADP-ribose + H+ (R10633, EC 2.3.1.286). Catalysed by NAD-dependent protein deacetylase/lipoamidase: srtN (RBAU_0950).
* NAD+ => Nicotinamide. NAD+ + Protein N6-acetyl-L-lysine + H2O <=> Nicotinamide + Protein lysine + O-Acetyl-ADP-ribose + H+ (R10634, EC 2.3.1.286). Catalysed by NAD-dependent protein deacetylase/lipoamidase: srtN.
* Nicotinamide D-ribonucleotide => Nicotinamide-beta-riboside. Nicotinamide D-ribonucleotide + H2O <=> Nicotinamide-beta-riboside + Orthophosphate (R02323, EC 3.1.3.5). Catalysed by 5'-nucleotidase: yhcR; 2',3'-cyclic-nucleotide 2'-phosphodiesterase / 3'-nucleotidase / 5'-nucleotidase: yfkN.
* Nicotinamide-beta-riboside <=> Nicotinamide. Nicotinamide-beta-riboside + Orthophosphate <=> Nicotinamide + alpha-D-Ribose 1-phosphate (R02294, EC 2.4.2.1). Catalysed by purine-nucleoside phosphorylase: pupG; purine-nucleoside phosphorylase: deoD.

Modules complete in this genome:
* NAD biosynthesis, aspartate => quinolinate => NAD (M00115)
